Generic genome-scale metabolic model of Homo sapiens (QuantitativeBiology/ai-hackathon-humangem): Transport reactions (part 2 of 25)
Organism: Homo sapiens
4018 reactions and 538 genes.

121. transport of AKG and butyrate (cytosol to extracellular) (MAR06027)
   AKG [cytosol] + butyrate [extracellular] <-> AKG [extracellular] + butyrate [cytosol]
   Genes: SLC16A1 or SLC16A4 or SLC16A5
   Evidence: PMID 12739169
   MetaNetX MNXR106008

122. transport of AKG and L-lactate (cytosol to extracellular) (MAR06026)
   AKG [cytosol] + L-lactate [extracellular] <-> AKG [extracellular] + L-lactate [cytosol]
   Genes: SLC16A8 or SLC16A7 or SLC16A3 or SLC16A1 or SLC16A4 or SLC16A5
   Evidence: PMID 12739169
   MetaNetX MNXR106007

123. transport of AKG and retinoate (cytosol to extracellular) (MAR06028)
   AKG [cytosol] + retinoate [extracellular] <-> AKG [extracellular] + retinoate [cytosol]
   Genes: SLC16A4 or SLC16A5
   Evidence: PMID 12739169
   MetaNetX MNXR106009

124. Transport of Kynurenic Acid (MAR09576)
   4-hydroxy-2-quinolinecarboxylic acid [extracellular] + AKG [cytosol] <-> 4-hydroxy-2-quinolinecarboxylic acid [cytosol] + AKG [extracellular]
   Genes: SLC22A8 or SLC22A6
   MetaNetX MNXR159084

125. Transport of Kynurenic Acid (MAR09589)
   4-hydroxy-2-quinolinecarboxylic acid [extracellular] <-> 4-hydroxy-2-quinolinecarboxylic acid [cytosol]
   MetaNetX MNXR155930

126. Folate Transport by Oat1 (MAR09883)
   AKG [cytosol] + folate [extracellular] + Na+ [extracellular] <-> AKG [extracellular] + folate [cytosol] + Na+ [cytosol]
   Genes: SLC22A6
   MetaNetX MNXR157458

127. Transport of 2-Oxoadipate by Alpha-Ketoglutarate Antiport (MAR09967), EC 3.1.1.4
   2-oxoadipate [cytosol] + AKG [extracellular] <-> 2-oxoadipate [extracellular] + AKG [cytosol]
   Rhea 71739; MetaNetX MNXR94819

128. transport of AKG (cytosol to mitochondria) (MAR06330)
   AKG [cytosol] + Pi [mitochondria] -> AKG [mitochondria] + Pi [cytosol]
   Genes: SLC25A10
   Evidence: PMID 14598172, 10585886, 4424886, 4441366, 5099217, 8329439
   MetaNetX MNXR106292

129. transport of AKG and isocitrate (cytosol to mitochondria) (MAR06289)
   AKG [mitochondria] + H+ [cytosol] + isocitrate [cytosol] -> AKG [cytosol] + H+ [mitochondria] + isocitrate [mitochondria]
   Evidence: PMID 14598172
   MetaNetX MNXR106265

130. transport of AKG and L-2-aminoadipate (cytosol to mitochondria) (MAR08022)
   AKG [cytosol] + L-2-aminoadipate [mitochondria] <-> AKG [mitochondria] + L-2-aminoadipate [cytosol]
   Genes: SLC25A21
   MetaNetX MNXR94780

131. transport of AKG and cis-aconitate (cytosol to mitochondria) (MAR06293)
   AKG [mitochondria] + cis-aconitate [cytosol] + H+ [cytosol] -> AKG [cytosol] + cis-aconitate [mitochondria] + H+ [mitochondria]
   Genes: SLC25A1
   Evidence: PMID 14598172
   MetaNetX MNXR106269

132. transport of AKG and cimetidine (cytosol to extracellular) (MAR09588)
   AKG [cytosol] + cimetidine [extracellular] -> AKG [extracellular] + cimetidine [cytosol]
   Genes: SLC22A7 or SLC22A8 or SLC22A6
   MetaNetX MNXR205763

133. Transport of Homovanillate by Oat3 (MAR11223)
   AKG [extracellular] + homovanillate [cytosol] <-> AKG [cytosol] + homovanillate [extracellular]
   Genes: SLC22A8
   Evidence: PMID 11967025, 12679720, 21865262
   MetaNetX MNXR158913

134. transport of AKG and dehydroepiandrosterone sulfate (cytosol to extracellular) (MAR09623)
   AKG [cytosol] + dehydroepiandrosterone sulfate [extracellular] -> AKG [extracellular] + dehydroepiandrosterone sulfate [cytosol]
   Genes: SLC22A7 or SLC22A11
   Rhea 72543; MetaNetX MNXR158896

135. Transport of 3-Hydroxy-Glutarate, Extracellular, Antiport (MAR11518)
   AKG [extracellular] + 3-Hydroxy-Glutarate [cytosol] <-> AKG [cytosol] + 3-Hydroxy-Glutarate [extracellular]
   Genes: SLC22A8
   MetaNetX MNXR153990

136. transport of AKG and estrone 3-sulfate (cytosol to extracellular) (MAR09624)
   AKG [cytosol] + estrone 3-sulfate [extracellular] -> AKG [extracellular] + estrone 3-sulfate [cytosol]
   Genes: SLC22A7 or SLC22A11
   Rhea 72399; MetaNetX MNXR158897

137. Transport of (S)-2-hydroxyglutarate, extracellular, antiport (2-oxoglutarate) (MAR11731)
   AKG [extracellular] + (S)-2-hydroxyglutarate [cytosol] <-> AKG [cytosol] + (S)-2-hydroxyglutarate [extracellular]
   Genes: SLC22A6
   Evidence: PMID 18365245

138. Indoxyl Sulfate Transport into the Kidney via Oat1 (Slc22A6) (MAR10464)
   AKG [cytosol] + Indoxyl Sulfate [extracellular] -> AKG [extracellular] + Indoxyl Sulfate [cytosol]
   Genes: SLC22A6
   Evidence: PMID 21476605, 21343587, 21303967
   MetaNetX MNXR205844

139. Transport of Glutarate, Extracellular, Antiport (MAR11734)
   AKG [extracellular] + Glutarate [cytosol] <-> AKG [cytosol] + Glutarate [extracellular]
   Genes: SLC22A8
   Rhea 71751; MetaNetX MNXR157833

140. Transport by Oat1/Oat3 into Extracellular Space (MAR11811)
   5-hydroxytryptophol [extracellular] + AKG [cytosol] <-> 5-hydroxytryptophol [cytosol] + AKG [extracellular]
   Genes: SLC22A8 or SLC22A6
   Evidence: PMID 14737013
   MetaNetX MNXR155144

141. Transport of (R)-2-hydroxyglutarate, extracellular, antiport (2-oxoglutarate) (MAR20208)
   AKG [extracellular] + (R)-2-hydroxyglutarate [cytosol] <-> AKG [cytosol] + (R)-2-hydroxyglutarate [extracellular]
   Genes: SLC22A6
   Evidence: PMID 18365245

142. Transport of (R)-2-hydroxyglutarate, sodium symport (NaDC3) (MAR20210)
   3 Na+ [extracellular] + (R)-2-hydroxyglutarate [extracellular] -> 3 Na+ [cytosol] + (R)-2-hydroxyglutarate [cytosol]
   Genes: SLC13A3
   Evidence: PMID 18365245, 21264516
   Rhea 71964, 71963; MetaNetX MNXR201652

143. transport of (R)-2-hydroxyglutarate and estrone 3-sulfate (cytosol to extracellular) (MAR20211)
   estrone 3-sulfate [extracellular] + (R)-2-hydroxyglutarate [cytosol] -> estrone 3-sulfate [cytosol] + (R)-2-hydroxyglutarate [extracellular]
   Genes: SLC22A11
   Evidence: PMID 18365245

144. transport of estrone 3-sulfate (cytosol to extracellular) (MAR06130)
   estrone 3-sulfate [extracellular] + glutathionyl-leukotriene C4 [cytosol] + HCO3- [cytosol] <-> estrone 3-sulfate [cytosol] + glutathionyl-leukotriene C4 [extracellular] + HCO3- [extracellular]
   Genes: SLCO1B1
   Evidence: PMID 14579113, 11076396
   MetaNetX MNXR106121

145. transport of estrone 3-sulfate (cytosol to extracellular) (MAR06131)
   estrone 3-sulfate [extracellular] + HCO3- [cytosol] + S-glutathionyl-2-4-dinitrobenzene [cytosol] <-> estrone 3-sulfate [cytosol] + HCO3- [extracellular] + S-glutathionyl-2-4-dinitrobenzene [extracellular]
   Genes: SLCO1B1
   Evidence: PMID 14579113, 11076396
   MetaNetX MNXR106122

146. transport of estrone 3-sulfate (cytosol to extracellular) (MAR06132)
   estrone 3-sulfate [extracellular] + HCO3- [cytosol] + S-glutathionyl-ethacrynic acid [cytosol] <-> estrone 3-sulfate [cytosol] + HCO3- [extracellular] + S-glutathionyl-ethacrynic acid [extracellular]
   Genes: SLCO1B1
   Evidence: PMID 14579113, 11076396
   MetaNetX MNXR106123

147. transport of estrone 3-sulfate (cytosol to endoplasmic reticulum) (MAR07944)
   estrone 3-sulfate [cytosol] <-> estrone 3-sulfate [endoplasmic reticulum]
   Rhea 71835; MetaNetX MNXR106234

148. Estrone-Sulphate Transport by ABCa11 (MAR09880)
   ATP [cytosol] + estrone 3-sulfate [cytosol] + H2O [cytosol] -> ADP [cytosol] + estrone 3-sulfate [extracellular] + H+ [cytosol] + Pi [cytosol]
   Genes: ABCC11
   Rhea 61349, 61348; MetaNetX MNXR156188

149. transport of estrone 3-sulfate (cytosol to extracellular) (MAR06129)
   estrone 3-sulfate [extracellular] + HCO3- [cytosol] -> estrone 3-sulfate [cytosol] + HCO3- [extracellular]
   Genes: SLCO1A2 or SLCO4A1 or SLCO1B3 or SLCO1B1 or SLCO2B1 or SLCO1C1 or SLCO3A1
   Rhea 73055; MetaNetX MNXR97961

150. Bicarbonate Transport (HCl/ (Hcl/NaHCO3 Antiport) (MAR01525)
   chloride [cytosol] + H+ [cytosol] + HCO3- [extracellular] + Na+ [extracellular] <-> chloride [extracellular] + H+ [extracellular] + HCO3- [cytosol] + Na+ [cytosol]
   Genes: SLC4A8 or SLC4A10
   Evidence: PMID 14722772
   MetaNetX MNXR101904

151. Chloride Transport via Hydroxide Antiport (2:1) (MAR00126), EC 2.7.3.2
   2 chloride [extracellular] + H2O [cytosol] -> 2 chloride [cytosol] + H2O [extracellular]
   Genes: SLC26A6
   Evidence: PMID 12759755
   MetaNetX MNXR96768

152. transport of chloride (cytosol to extracellular) (MAR05990)
   chloride [cytosol] + K+ [cytosol] -> chloride [extracellular] + K+ [extracellular]
   Genes: SLC12A7 or SLC12A4 or SLC12A5 or SLC12A6
   Evidence: PMID 12739168, 8663127
   MetaNetX MNXR100930

153. Neurotransmitter:Sodium Symporter (Nss) Tcdb:2.A.22.3.3 (MAR02388), EC 2.3.1.86
   chloride [extracellular] + Na+ [extracellular] + taurine [extracellular] -> chloride [cytosol] + Na+ [cytosol] + taurine [cytosol]
   Genes: SLC6A6
   Evidence: PMID 12719981

154. Transport of 3-Ureidopropionate (MAR09459)
   3-ureidopropionate [extracellular] + chloride [extracellular] + 2 Na+ [extracellular] <-> 3-ureidopropionate [cytosol] + chloride [cytosol] + 2 Na+ [cytosol]

155. Transport of 3-Ureidopropionate (MAR09526)
   3-ureidopropionate [extracellular] + H+ [extracellular] <-> 3-ureidopropionate [cytosol] + H+ [cytosol]

156. Transport of 3-Ureidopropionate (MAR09533)
   3-ureidopropionate [extracellular] <-> 3-ureidopropionate [cytosol]
   MetaNetX MNXR155019

157. Betaine Transport by Bgt (MAR09873)
   betaine [extracellular] + 2 chloride [extracellular] + 3 Na+ [extracellular] <-> betaine [cytosol] + 2 chloride [cytosol] + 3 Na+ [cytosol]
   Genes: SLC6A12

158. transport of betaine (cytosol to mitochondria) (MAR08890)
   betaine [cytosol] <-> betaine [mitochondria]
   Rhea 28943; MetaNetX MNXR100317

159. GABA Transport by Bgt (MAR09886)
   4-aminobutyrate [extracellular] + 2 chloride [extracellular] + 3 Na+ [extracellular] <-> 4-aminobutyrate [cytosol] + 2 chloride [cytosol] + 3 Na+ [cytosol]
   Genes: SLC6A12

160. transport of 4-aminobutyrate (cytosol to mitochondria) (MAR04692)
   4-aminobutyrate [cytosol] <-> 4-aminobutyrate [mitochondria]
   Rhea 35035; MetaNetX MNXR94993

161. transport of 4-aminobutyrate (cytosol to extracellular) (MAR07738)
   3 4-aminobutyrate [cytosol] + ATP [cytosol] + H2O [cytosol] -> 3 4-aminobutyrate [extracellular] + ADP [cytosol] + H+ [cytosol] + Pi [cytosol]
   Genes: SLC32A1
   MetaNetX MNXR99916

162. transport of 4-aminobutyrate (cytosol to extracellular) (MAR04691)
   4-aminobutyrate [extracellular] + 2 Na+ [extracellular] -> 4-aminobutyrate [cytosol] + 2 Na+ [cytosol]
   Genes: SLC6A13 or SLC6A12 or SLC6A11 or SLC6A1
   MetaNetX MNXR95192

163. transport of 4-aminobutyrate (cytosol to nucleus) (MAR07752)
   4-aminobutyrate [cytosol] <-> 4-aminobutyrate [nucleus]
   Rhea 35035; MetaNetX MNXR94993

164. transport of 4-aminobutyrate (cytosol to lysosome) (MAR08355)
   4-aminobutyrate [cytosol] + H+ [cytosol] <-> 4-aminobutyrate [lysosome] + H+ [lysosome]
   Genes: SLC36A1
   MetaNetX MNXR94994

165. transport of 4-aminobutyrate (cytosol to extracellular) (MAR08354)
   4-aminobutyrate [extracellular] + H+ [extracellular] -> 4-aminobutyrate [cytosol] + H+ [cytosol]
   Genes: SLC36A1
   MetaNetX MNXR94994

166. transport of 4-aminobutyrate and chloride (cytosol to extracellular) (MAR09613)
   4-aminobutyrate [extracellular] + chloride [extracellular] + 2 Na+ [extracellular] -> 4-aminobutyrate [cytosol] + chloride [cytosol] + 2 Na+ [cytosol]
   Genes: SLC6A13 or SLC6A11 or SLC6A1

167. Malonate Transport, Antiport with Chloride (MAR10361)
   chloride [extracellular] + malonate [cytosol] <-> chloride [cytosol] + malonate [extracellular]
   Evidence: PMID 3627105

168. Transport of L-Cysteate, Taurine Transport System (MAR10379)
   chloride [extracellular] + L-cysteate [extracellular] + 2 Na+ [extracellular] <-> chloride [cytosol] + L-cysteate [cytosol] + 2 Na+ [cytosol]
   Evidence: PMID 4716833

169. 2-Methylbutyrylglycine Transport, Extracellular (MAR11450)
   2-methylbutyrylglycine [cytosol] + chloride [cytosol] + 3 Na+ [cytosol] <-> 2-methylbutyrylglycine [extracellular] + chloride [extracellular] + 3 Na+ [extracellular]
   Genes: SLC6A5
   Evidence: PMID 16899062, 2345678, 15817498, 12719981

170. transport of chloride (cytosol to extracellular) (MAR04956)
   2 chloride [extracellular] + K+ [extracellular] + Na+ [extracellular] -> 2 chloride [cytosol] + K+ [cytosol] + Na+ [cytosol]
   Genes: SLC12A2 or SLC12A1
   Evidence: PMID 12739168, 8640224
   MetaNetX MNXR101968

171. 3-Methyl-Crotonyl-Glycine Transport, Extracellular (MAR11453)
   3-methylcrotonoylglycine [cytosol] + chloride [cytosol] + 3 Na+ [cytosol] <-> 3-methylcrotonoylglycine [extracellular] + chloride [extracellular] + 3 Na+ [extracellular]
   Genes: SLC6A5
   Evidence: PMID 20649585, 12719981

172. transport of chloride and taurine (cytosol to extracellular) (MAR05454)
   chloride [extracellular] + 2 Na+ [extracellular] + taurine [extracellular] -> chloride [cytosol] + 2 Na+ [cytosol] + taurine [cytosol]
   Genes: SLC6A6
   Evidence: PMID 12719981

173. Isovalerylglycine Transport, Extracellular (MAR11456)
   chloride [cytosol] + isovalerylglycine [cytosol] + 3 Na+ [cytosol] <-> chloride [extracellular] + isovalerylglycine [extracellular] + 3 Na+ [extracellular]
   Evidence: PMID 20649585, 12719981

174. transport of chloride and glycine (cytosol to extracellular) (MAR05455)
   chloride [extracellular] + glycine [extracellular] + 2 Na+ [extracellular] -> chloride [cytosol] + glycine [cytosol] + 2 Na+ [cytosol]
   Genes: SLC6A9 or SLC6A14
   Evidence: PMID 12719981

175. Chloride Hydroxide Mitochondrial Transport (MAR13027)
   chloride [mitochondria] + hydroxide [cytosol] <-> chloride [cytosol] + hydroxide [mitochondria]

176. CLCFTRtm (MAR13077)
   chloride [cytosol] <-> chloride [mitochondria]
   Rhea 29826, 29823

177. Transport of Glycine via Proton Symport, Reversible, Lysosomal (MAR01386), EC 2.7.1.31
   glycine [lysosome] + H+ [lysosome] <-> glycine [cytosol] + H+ [cytosol]
   Genes: SLC36A1
   Evidence: PMID 11390972, 11959859
   Rhea 28902, 28899; MetaNetX MNXR100368

178. transport of glycine (cytosol to peroxisome) (MAR03848)
   glycine [cytosol] <-> glycine [peroxisome]
   Genes: PXMP2
   Evidence: PMID 19352492
   Rhea 70715; MetaNetX MNXR100371
   Note: PXMP2 forms a non-selective pore in the peroxisomal membrane; Pxmp2-/- mice keep part of this permeability (PMID:19352492)

179. transport of glycine (cytosol to mitochondria) (MAR05124)
   glycine [cytosol] <-> glycine [mitochondria]
   Genes: SLC25A38
   Evidence: PMID 27476175
   Rhea 70715; MetaNetX MNXR100371

180. transport of alanine and glycine (cytosol to extracellular) (MAR05458)
   alanine [cytosol] + glycine [extracellular] <-> alanine [extracellular] + glycine [cytosol]
   Genes: SLC7A5 or SLC7A10 or SLC3A2
   Evidence: PMID 14770309, 14770310
   Rhea 74019; MetaNetX MNXR95691

181. transport of alanine (cytosol to extracellular) (MAR05077)
   alanine [extracellular] -> alanine [cytosol]
   Genes: (SLC7A8 and SLC3A2) or SLC7A5 or SLC36A1 or SLC7A10 or SLC7A7
   Evidence: PMID 12930836, 16288981, 911815, 10049700, 10574970, 11389679, 11557028, 11564694, 12824232, 14574404
   Rhea 70719

182. L-Alanine Reversible Transport via Proton Symport, Lysosomal (MAR00066)
   alanine [lysosome] + H+ [lysosome] <-> alanine [cytosol] + H+ [cytosol]
   Genes: SLC36A1
   Evidence: PMID 11390972, 11959859
   MetaNetX MNXR151244

183. transport of alanine (cytosol to peroxisome) (MAR04790)
   alanine [cytosol] <-> alanine [peroxisome]
   Genes: PXMP2
   Evidence: PMID 19352492
   Rhea 70719; MetaNetX MNXR95706
   Note: PXMP2 forms a non-selective pore in the peroxisomal membrane; Pxmp2-/- mice keep part of this permeability (PMID:19352492)

184. transport of alanine (cytosol to mitochondria) (MAR05113)
   alanine [cytosol] <-> alanine [mitochondria]
   Genes: SFXN1
   Evidence: PMID 30442778
   Rhea 70719; MetaNetX MNXR95706

185. transport of alanine and glutamine (cytosol to extracellular) (MAR05473)
   alanine [cytosol] + glutamine [extracellular] <-> alanine [extracellular] + glutamine [cytosol]
   Genes: SLC7A5 or SLC7A10 or SLC3A2
   Evidence: PMID 14770309, 14770310
   MetaNetX MNXR95689

186. transport of alanine (cytosol to extracellular) (MAR05305)
   alanine [extracellular] + Na+ [extracellular] -> alanine [cytosol] + Na+ [cytosol]
   Genes: SLC6A15 or SLC1A5 or SLC38A1 or SLC1A4 or SLC38A2 or SLC38A4 or SLC6A19
   Evidence: PMID 12845534, 10823827, 11452978, 15632147
   Rhea 29283; MetaNetX MNXR95692

187. transport of alanine and serine (cytosol to extracellular) (MAR05474)
   alanine [cytosol] + serine [extracellular] <-> alanine [extracellular] + serine [cytosol]
   Genes: SLC7A5
   Evidence: PMID 14770309, 14770310
   Rhea 74023; MetaNetX MNXR105516

188. transport of alanine (cytosol to extracellular) (MAR05307)
   alanine [extracellular] + H+ [cytosol] + 2 Na+ [extracellular] -> alanine [cytosol] + H+ [extracellular] + 2 Na+ [cytosol]
   Genes: SLC38A5 or SLC38A3
   MetaNetX MNXR95705

189. transport of alanine and methionine (cytosol to extracellular) (MAR05475)
   alanine [cytosol] + methionine [extracellular] <-> alanine [extracellular] + methionine [cytosol]
   Genes: SLC7A5
   Evidence: PMID 14770309, 14770310
   Rhea 74043; MetaNetX MNXR105517

190. transport of alanine and tryptophan (cytosol to extracellular) (MAR05476)
   alanine [cytosol] + tryptophan [extracellular] <-> alanine [extracellular] + tryptophan [cytosol]
   Genes: SLC7A5
   Evidence: PMID 14770309, 14770310
   MetaNetX MNXR105518

191. transport of alanine and phenylalanine (cytosol to extracellular) (MAR05477)
   alanine [cytosol] + phenylalanine [extracellular] <-> alanine [extracellular] + phenylalanine [cytosol]
   Genes: SLC7A5
   Evidence: PMID 14770309, 14770310
   Rhea 71043; MetaNetX MNXR105519

192. transport of alanine and tyrosine (cytosol to extracellular) (MAR05478)
   alanine [cytosol] + tyrosine [extracellular] <-> alanine [extracellular] + tyrosine [cytosol]
   Genes: SLC7A5
   Evidence: PMID 14770309, 14770310
   MetaNetX MNXR105520

193. transport of alanine and cysteine (cytosol to extracellular) (MAR05479)
   alanine [cytosol] + cysteine [extracellular] <-> alanine [extracellular] + cysteine [cytosol]
   Genes: SLC7A5
   Evidence: PMID 14770309, 14770310
   Rhea 74031; MetaNetX MNXR105521

194. transport of alanine and leucine (cytosol to extracellular) (MAR05480)
   alanine [cytosol] + leucine [extracellular] <-> alanine [extracellular] + leucine [cytosol]
   Genes: SLC7A5
   Evidence: PMID 14770309, 14770310
   MetaNetX MNXR105522

195. transport of alanine and proline (cytosol to extracellular) (MAR05481)
   alanine [cytosol] + proline [extracellular] <-> alanine [extracellular] + proline [cytosol]
   Genes: SLC7A5
   Evidence: PMID 14770309, 14770310
   MetaNetX MNXR105523

196. transport of alanine and asparagine (cytosol to extracellular) (MAR05482)
   alanine [cytosol] + asparagine [extracellular] <-> alanine [extracellular] + asparagine [cytosol]
   Genes: SLC7A5
   Evidence: PMID 14770309, 14770310
   MetaNetX MNXR105524

197. transport of alanine and valine (cytosol to extracellular) (MAR05483)
   alanine [cytosol] + valine [extracellular] <-> alanine [extracellular] + valine [cytosol]
   Genes: SLC7A5
   Evidence: PMID 14770309, 14770310
   Rhea 74047; MetaNetX MNXR105525

198. transport of alanine and threonine (cytosol to extracellular) (MAR05484)
   alanine [cytosol] + threonine [extracellular] <-> alanine [extracellular] + threonine [cytosol]
   Genes: SLC7A5
   Evidence: PMID 14770309, 14770310
   Rhea 74027; MetaNetX MNXR105526

199. transport of alanine and homoserine (cytosol to extracellular) (MAR05485)
   alanine [cytosol] + homoserine [extracellular] <-> alanine [extracellular] + homoserine [cytosol]
   Genes: SLC7A5
   Evidence: PMID 14770309, 14770310
   MetaNetX MNXR105527

200. transport of alanine and isoleucine (cytosol to extracellular) (MAR05486)
   alanine [cytosol] + isoleucine [extracellular] <-> alanine [extracellular] + isoleucine [cytosol]
   Genes: SLC7A5
   Evidence: PMID 14770309, 14770310
   MetaNetX MNXR105528

201. transport of alanine and glycine (cytosol to extracellular) (MAR05602)
   alanine [extracellular] + glycine [cytosol] + Na+ [extracellular] -> alanine [cytosol] + glycine [extracellular] + Na+ [cytosol]
   Genes: SLC7A6 or SLC7A5
   Evidence: PMID 14770309, 14770310
   MetaNetX MNXR105629

202. transport of alanine and glycine (cytosol to extracellular) (MAR05587)
   alanine [cytosol] + glycine [extracellular] + Na+ [extracellular] -> alanine [extracellular] + glycine [cytosol] + Na+ [cytosol]
   Genes: SLC7A6 or SLC7A5
   Evidence: PMID 14770309, 14770310
   MetaNetX MNXR105614

203. transport of alanine and glutamine (cytosol to extracellular) (MAR05603)
   alanine [extracellular] + glutamine [cytosol] + Na+ [extracellular] -> alanine [cytosol] + glutamine [extracellular] + Na+ [cytosol]
   Genes: SLC7A6 or SLC1A5
   Evidence: PMID 14770309, 14770310
   Rhea 70867; MetaNetX MNXR95688

204. transport of alanine and glutamine (cytosol to extracellular) (MAR05618)
   alanine [cytosol] + glutamine [extracellular] + Na+ [extracellular] -> alanine [extracellular] + glutamine [cytosol] + Na+ [cytosol]
   Genes: SLC1A5
   Evidence: PMID 14770309, 14770310
   MetaNetX MNXR100246

205. transport of alanine and serine (cytosol to extracellular) (MAR05604)
   alanine [extracellular] + Na+ [extracellular] + serine [cytosol] -> alanine [cytosol] + Na+ [cytosol] + serine [extracellular]
   Genes: SLC1A5 or SLC1A4
   Evidence: PMID 14770309, 14770310
   MetaNetX MNXR95694

206. transport of alanine and serine (cytosol to extracellular) (MAR05633)
   alanine [cytosol] + Na+ [extracellular] + serine [extracellular] -> alanine [extracellular] + Na+ [cytosol] + serine [cytosol]
   Genes: SLC1A5 or SLC1A4
   Evidence: PMID 14770309, 14770310
   MetaNetX MNXR104330

207. transport of alanine and methionine (cytosol to extracellular) (MAR05605)
   alanine [extracellular] + methionine [cytosol] + Na+ [extracellular] -> alanine [cytosol] + methionine [extracellular] + Na+ [cytosol]
   Genes: SLC7A5
   Evidence: PMID 14770309, 14770310
   MetaNetX MNXR105630

208. transport of alanine and methionine (cytosol to extracellular) (MAR05648)
   alanine [cytosol] + methionine [extracellular] + Na+ [extracellular] -> alanine [extracellular] + methionine [cytosol] + Na+ [cytosol]
   Genes: SLC7A5
   Evidence: PMID 14770309, 14770310
   MetaNetX MNXR105660

209. transport of alanine and tryptophan (cytosol to extracellular) (MAR05606)
   alanine [extracellular] + Na+ [extracellular] + tryptophan [cytosol] -> alanine [cytosol] + Na+ [cytosol] + tryptophan [extracellular]
   Genes: SLC7A5
   Evidence: PMID 14770309, 14770310
   MetaNetX MNXR105631

210. transport of alanine and tryptophan (cytosol to extracellular) (MAR05663)
   alanine [cytosol] + Na+ [extracellular] + tryptophan [extracellular] -> alanine [extracellular] + Na+ [cytosol] + tryptophan [cytosol]
   Genes: SLC7A6 or SLC7A5
   Evidence: PMID 14770309, 14770310
   MetaNetX MNXR105675

211. transport of alanine and phenylalanine (cytosol to extracellular) (MAR05607)
   alanine [extracellular] + Na+ [extracellular] + phenylalanine [cytosol] -> alanine [cytosol] + Na+ [cytosol] + phenylalanine [extracellular]
   Genes: SLC7A5
   Evidence: PMID 14770309, 14770310
   MetaNetX MNXR105632

212. transport of alanine and phenylalanine (cytosol to extracellular) (MAR05678)
   alanine [cytosol] + Na+ [extracellular] + phenylalanine [extracellular] -> alanine [extracellular] + Na+ [cytosol] + phenylalanine [cytosol]
   Genes: SLC7A6
   Evidence: PMID 14770309, 14770310
   MetaNetX MNXR105690

213. transport of alanine and tyrosine (cytosol to extracellular) (MAR05608)
   alanine [extracellular] + Na+ [extracellular] + tyrosine [cytosol] -> alanine [cytosol] + Na+ [cytosol] + tyrosine [extracellular]
   Genes: SLC7A5
   Evidence: PMID 14770309, 14770310
   MetaNetX MNXR105633

214. transport of alanine and tyrosine (cytosol to extracellular) (MAR05693)
   alanine [cytosol] + Na+ [extracellular] + tyrosine [extracellular] -> alanine [extracellular] + Na+ [cytosol] + tyrosine [cytosol]
   Evidence: PMID 14770309, 14770310
   MetaNetX MNXR105705

215. transport of alanine and cysteine (cytosol to extracellular) (MAR05609)
   alanine [extracellular] + cysteine [cytosol] + Na+ [extracellular] -> alanine [cytosol] + cysteine [extracellular] + Na+ [cytosol]
   Genes: SLC1A5 or SLC1A4
   Evidence: PMID 14770309, 14770310
   MetaNetX MNXR95683

216. transport of alanine and cysteine (cytosol to extracellular) (MAR05708)
   alanine [cytosol] + cysteine [extracellular] + Na+ [extracellular] -> alanine [extracellular] + cysteine [cytosol] + Na+ [cytosol]
   Genes: SLC1A4
   Evidence: PMID 14770309, 14770310
   MetaNetX MNXR96987

217. transport of alanine and leucine (cytosol to extracellular) (MAR05610)
   alanine [extracellular] + leucine [cytosol] + Na+ [extracellular] -> alanine [cytosol] + leucine [extracellular] + Na+ [cytosol]
   Genes: SLC7A5
   Evidence: PMID 14770309, 14770310
   MetaNetX MNXR105634

218. transport of alanine and leucine (cytosol to extracellular) (MAR05723)
   alanine [cytosol] + leucine [extracellular] + Na+ [extracellular] -> alanine [extracellular] + leucine [cytosol] + Na+ [cytosol]
   Evidence: PMID 14770309, 14770310
   MetaNetX MNXR105730

219. transport of alanine and proline (cytosol to extracellular) (MAR05611)
   alanine [extracellular] + Na+ [extracellular] + proline [cytosol] -> alanine [cytosol] + Na+ [cytosol] + proline [extracellular]
   Genes: SLC7A5
   Evidence: PMID 14770309, 14770310
   MetaNetX MNXR105635

220. transport of alanine and asparagine (cytosol to extracellular) (MAR05753)
   alanine [cytosol] + asparagine [extracellular] + Na+ [extracellular] -> alanine [extracellular] + asparagine [cytosol] + Na+ [cytosol]
   Genes: SLC1A5
   Evidence: PMID 14770309, 14770310
   MetaNetX MNXR96052

221. transport of alanine and asparagine (cytosol to extracellular) (MAR05612)
   alanine [extracellular] + asparagine [cytosol] + Na+ [extracellular] -> alanine [cytosol] + asparagine [extracellular] + Na+ [cytosol]
   Genes: SLC1A5
   Evidence: PMID 14770309, 14770310
   MetaNetX MNXR95680

222. transport of alanine and valine (cytosol to extracellular) (MAR05768)
   alanine [cytosol] + Na+ [extracellular] + valine [extracellular] -> alanine [extracellular] + Na+ [cytosol] + valine [cytosol]
   Genes: SLC7A6
   Evidence: PMID 14770309, 14770310
   MetaNetX MNXR105770

223. transport of alanine and valine (cytosol to extracellular) (MAR05613)
   alanine [extracellular] + Na+ [extracellular] + valine [cytosol] -> alanine [cytosol] + Na+ [cytosol] + valine [extracellular]
   Evidence: PMID 14770309, 14770310
   MetaNetX MNXR105636

224. transport of alanine and threonine (cytosol to extracellular) (MAR05783)
   alanine [cytosol] + Na+ [extracellular] + threonine [extracellular] -> alanine [extracellular] + Na+ [cytosol] + threonine [cytosol]
   Genes: SLC1A5 or SLC1A4
   Evidence: PMID 14770309, 14770310
   MetaNetX MNXR104835

225. transport of alanine and threonine (cytosol to extracellular) (MAR05614)
   alanine [extracellular] + Na+ [extracellular] + threonine [cytosol] -> alanine [cytosol] + Na+ [cytosol] + threonine [extracellular]
   Genes: SLC7A6 or SLC1A5 or SLC1A4
   Evidence: PMID 14770309, 14770310
   MetaNetX MNXR95700

226. transport of alanine and lysine (cytosol to extracellular) (MAR05908)
   alanine [cytosol] + lysine [extracellular] -> alanine [extracellular] + lysine [cytosol]
   Genes: SLC7A9 and SLC7A6 and SLC3A1
   Evidence: PMID 14770309, 14770310
   MetaNetX MNXR105904

227. transport of alanine and homoserine (cytosol to extracellular) (MAR05615)
   alanine [extracellular] + homoserine [cytosol] + Na+ [extracellular] -> alanine [cytosol] + homoserine [extracellular] + Na+ [cytosol]
   Genes: SLC7A5
   Evidence: PMID 14770309, 14770310
   MetaNetX MNXR105637

228. transport of alanine and arginine (cytosol to extracellular) (MAR05924)
   alanine [cytosol] + arginine [extracellular] -> alanine [extracellular] + arginine [cytosol]
   Genes: SLC7A9 and SLC7A6 and SLC3A1
   Evidence: PMID 14770309, 14770310
   MetaNetX MNXR105920

229. transport of alanine and isoleucine (cytosol to extracellular) (MAR05616)
   alanine [extracellular] + isoleucine [cytosol] + Na+ [extracellular] -> alanine [cytosol] + isoleucine [extracellular] + Na+ [cytosol]
   Genes: SLC7A5
   Evidence: PMID 14770309, 14770310
   MetaNetX MNXR105638

230. transport of alanine and ornithine (cytosol to extracellular) (MAR05940)
   alanine [cytosol] + ornithine [extracellular] -> alanine [extracellular] + ornithine [cytosol]
   Genes: SLC7A9 and SLC7A6 and SLC3A1
   Evidence: PMID 14770309, 14770310
   MetaNetX MNXR102217

231. transport of alanine and lysine (cytosol to extracellular) (MAR05832)
   alanine [extracellular] + lysine [cytosol] + Na+ [extracellular] -> alanine [cytosol] + lysine [extracellular] + Na+ [cytosol]
   Genes: SLC7A6
   Evidence: PMID 14770309, 14770310
   MetaNetX MNXR105829

232. transport of alanine and histidine (cytosol to extracellular) (MAR05956)
   alanine [cytosol] + histidine [extracellular] -> alanine [extracellular] + histidine [cytosol]
   Genes: SLC7A9 and SLC7A6 and SLC3A1
   Evidence: PMID 14770309, 14770310
   MetaNetX MNXR105950

233. transport of alanine and arginine (cytosol to extracellular) (MAR05833)
   alanine [extracellular] + arginine [cytosol] + Na+ [extracellular] -> alanine [cytosol] + arginine [extracellular] + Na+ [cytosol]
   Genes: SLC7A6
   Evidence: PMID 14770309, 14770310
   MetaNetX MNXR105830

234. transport of alanine and citrulline (cytosol to extracellular) (MAR05972)
   alanine [cytosol] + citrulline [extracellular] -> alanine [extracellular] + citrulline [cytosol]
   Genes: SLC7A9 and SLC7A6 and SLC3A1
   Evidence: PMID 14770309, 14770310
   MetaNetX MNXR105966

235. transport of alanine and ornithine (cytosol to extracellular) (MAR05834)
   alanine [extracellular] + Na+ [extracellular] + ornithine [cytosol] -> alanine [cytosol] + Na+ [cytosol] + ornithine [extracellular]
   Genes: SLC7A6
   Evidence: PMID 14770309, 14770310
   MetaNetX MNXR105831

236. Transport of L-Cystine (L-Alanine antiport) by B0, +At Transporter (MAR06891)
   alanine [cytosol] + cystine [extracellular] -> alanine [extracellular] + cystine [cytosol]
   Genes: SLC7A9 and SLC3A1
   Evidence: PMID 10958334, 19184091, 18195088, 11546643
   MetaNetX MNXR97011

237. transport of alanine and histidine (cytosol to extracellular) (MAR05835)
   alanine [extracellular] + histidine [cytosol] + Na+ [extracellular] -> alanine [cytosol] + histidine [extracellular] + Na+ [cytosol]
   Genes: SLC7A6
   Evidence: PMID 14770309, 14770310
   MetaNetX MNXR105832

238. transport of histidine (cytosol to extracellular) (MAR05070)
   histidine [cytosol] <-> histidine [extracellular]
   Genes: (SLC7A8 and SLC3A2) or SLC7A2 or SLC7A5 or SLC36A1 or SLC7A7 or SLC7A3
   Evidence: PMID 14770310, 11004451, 15465786, 16082501, 17466261, 7718542, 10049700, 10072483, 10391915, 10574970, 11311135, 11389679, 11557028, 11564694, 11742812, 11827462, 12117417, 12824232, 14574404, 7690540, 9751058, 9759917, 12883891, 16288981, 1904693, 4424190, 6432599, 9868191
   Rhea 72807; MetaNetX MNXR100649

239. transport of histidine (cytosol to extracellular) (MAR05333)
   histidine [extracellular] + Na+ [extracellular] -> histidine [cytosol] + Na+ [cytosol]
   Genes: SLC38A2 or SLC38A4
   Evidence: PMID 10823827, 12845534
   Rhea 71583; MetaNetX MNXR100646

240. transport of histidine and lysine (cytosol to extracellular) (MAR05580)
   histidine [cytosol] + lysine [extracellular] <-> histidine [extracellular] + lysine [cytosol]
   Genes: SLC7A6 or SLC7A5
   Evidence: PMID 14770309, 14770310
   MetaNetX MNXR105608

241. transport of histidine (cytosol to extracellular) (MAR05335)
   H+ [cytosol] + histidine [extracellular] + 2 Na+ [extracellular] -> H+ [extracellular] + histidine [cytosol] + 2 Na+ [cytosol]
   Genes: SLC38A3
   MetaNetX MNXR100648

242. transport of arginine and histidine (cytosol to extracellular) (MAR05583)
   arginine [cytosol] + histidine [extracellular] <-> arginine [extracellular] + histidine [cytosol]
   Genes: SLC7A6 or SLC7A5
   Evidence: PMID 14770309, 14770310
   Rhea 71063; MetaNetX MNXR105610

243. transport of arginine (cytosol to extracellular) (MAR05068)
   arginine [extracellular] -> arginine [cytosol]
   Genes: SLC7A2 or SLC38A4 or SLC7A1 or SLC7A3
   Evidence: PMID 17466261, 7718542, 10049700, 10072483, 10391915, 10574970, 11004451, 11311135, 11389679, 11557028, 11564694, 11742812, 11827462, 12117417, 12824232, 14574404, 14770310, 7690540, 9751058, 9759917, 12883891, 16288981, 1904693, 4424190, 6432599, 9868191, 15465786, 16082501
   Rhea 32143; MetaNetX MNXR95951

244. Arginine Mitochondrial Transport via Ornithine Carrier (MAR00079), EC 4.3.2.1
   arginine [cytosol] + H+ [mitochondria] <-> arginine [mitochondria] + H+ [cytosol]
   Genes: SLC25A15 or SLC25A2
   Evidence: PMID 14598172, 8132483
   MetaNetX MNXR95954

245. transport of arginine and lysine (cytosol to mitochondria) (MAR06300)
   arginine [mitochondria] + H+ [inner mitochondria] + lysine [cytosol] -> arginine [cytosol] + H+ [mitochondria] + lysine [mitochondria]
   Genes: SLC25A2
   Evidence: PMID 14598172
   MetaNetX MNXR106279

246. transport of arginine and lysine (cytosol to extracellular) (MAR05578)
   arginine [cytosol] + lysine [extracellular] <-> arginine [extracellular] + lysine [cytosol]
   Genes: SLC7A6 or SLC7A5 or SLC3A2
   Evidence: PMID 14770309, 14770310
   Rhea 70827; MetaNetX MNXR95944

247. transport of arginine and ornithine (cytosol to extracellular) (MAR05582)
   arginine [cytosol] + ornithine [extracellular] <-> arginine [extracellular] + ornithine [cytosol]
   Genes: SLC7A6 or SLC7A5
   Evidence: PMID 14770309, 14770310
   Rhea 34991; MetaNetX MNXR95946

248. transport of arginine and citrulline (cytosol to extracellular) (MAR05584)
   arginine [cytosol] + citrulline [extracellular] <-> arginine [extracellular] + citrulline [cytosol]
   Genes: SLC7A6 or SLC7A5
   Evidence: PMID 14770309, 14770310
   MetaNetX MNXR105611

249. transport of arginine and glycine (cytosol to extracellular) (MAR05923)
   arginine [extracellular] + glycine [cytosol] -> arginine [cytosol] + glycine [extracellular]
   Genes: SLC7A9 and SLC7A6 and SLC3A1
   Evidence: PMID 14770309, 14770310
   MetaNetX MNXR105919

250. transport of arginine and glycine (cytosol to extracellular) (MAR05828)
   arginine [cytosol] + glycine [extracellular] + Na+ [extracellular] -> arginine [extracellular] + glycine [cytosol] + Na+ [cytosol]
   Genes: SLC7A6
   Evidence: PMID 14770309, 14770310
   MetaNetX MNXR105825

251. transport of arginine and glutamine (cytosol to extracellular) (MAR05925)
   arginine [extracellular] + glutamine [cytosol] -> arginine [cytosol] + glutamine [extracellular]
   Genes: SLC7A9 and SLC7A6 and SLC3A1
   Evidence: PMID 14770309, 14770310
   MetaNetX MNXR105921

252. transport of arginine and glutamine (cytosol to extracellular) (MAR05838)
   arginine [cytosol] + glutamine [extracellular] + Na+ [extracellular] -> arginine [extracellular] + glutamine [cytosol] + Na+ [cytosol]
   Genes: SLC7A6
   Evidence: PMID 14770309, 14770310
   Rhea 70835; MetaNetX MNXR105835

253. transport of arginine and serine (cytosol to extracellular) (MAR05926)
   arginine [extracellular] + serine [cytosol] -> arginine [cytosol] + serine [extracellular]
   Genes: SLC7A9 and SLC7A6 and SLC3A1
   Evidence: PMID 14770309, 14770310
   MetaNetX MNXR105922

254. transport of arginine and serine (cytosol to extracellular) (MAR05843)
   arginine [cytosol] + Na+ [extracellular] + serine [extracellular] -> arginine [extracellular] + Na+ [cytosol] + serine [cytosol]
   Genes: SLC7A6
   Evidence: PMID 14770309, 14770310
   MetaNetX MNXR105839

255. transport of arginine and methionine (cytosol to extracellular) (MAR05927)
   arginine [extracellular] + methionine [cytosol] -> arginine [cytosol] + methionine [extracellular]
   Genes: SLC7A9 and SLC7A6 and SLC3A1
   Evidence: PMID 14770309, 14770310
   MetaNetX MNXR105923

256. transport of arginine and methionine (cytosol to extracellular) (MAR05848)
   arginine [cytosol] + methionine [extracellular] + Na+ [extracellular] -> arginine [extracellular] + methionine [cytosol] + Na+ [cytosol]
   Genes: SLC7A6
   Evidence: PMID 14770309, 14770310
   Rhea 70843; MetaNetX MNXR105844

257. transport of arginine and tryptophan (cytosol to extracellular) (MAR05928)
   arginine [extracellular] + tryptophan [cytosol] -> arginine [cytosol] + tryptophan [extracellular]
   Genes: SLC7A9 and SLC7A6 and SLC3A1
   Evidence: PMID 14770309, 14770310
   MetaNetX MNXR105924

258. transport of arginine and tryptophan (cytosol to extracellular) (MAR05853)
   arginine [cytosol] + Na+ [extracellular] + tryptophan [extracellular] -> arginine [extracellular] + Na+ [cytosol] + tryptophan [cytosol]
   Genes: SLC7A6
   Evidence: PMID 14770309, 14770310
   MetaNetX MNXR105849

259. transport of arginine and phenylalanine (cytosol to extracellular) (MAR05929)
   arginine [extracellular] + phenylalanine [cytosol] -> arginine [cytosol] + phenylalanine [extracellular]
   Genes: SLC7A9 and SLC7A6 and SLC3A1
   Evidence: PMID 14770309, 14770310
   Rhea 71067; MetaNetX MNXR105925

260. transport of arginine and phenylalanine (cytosol to extracellular) (MAR05858)
   arginine [cytosol] + Na+ [extracellular] + phenylalanine [extracellular] -> arginine [extracellular] + Na+ [cytosol] + phenylalanine [cytosol]
   Genes: SLC7A6
   Evidence: PMID 14770309, 14770310
   MetaNetX MNXR105854

261. transport of arginine and tyrosine (cytosol to extracellular) (MAR05930)
   arginine [extracellular] + tyrosine [cytosol] -> arginine [cytosol] + tyrosine [extracellular]
   Genes: SLC7A9 and SLC7A6 and SLC3A1
   Evidence: PMID 14770309, 14770310
   MetaNetX MNXR105926